Butirosin and neomycin biosynthesis in Tolumonas auensis (strain DSM 9187 / TA4)
Subsystem of Path2Models BMID000000141974, a genome-scale metabolic model of Tolumonas auensis (strain DSM 9187 / TA4). It holds 3 reactions and 7 genes.
The model assigns no subsystems; reactions are grouped by the KEGG pathway of their KEGG reaction, so a group may be only a fragment of its pathway. Arrows are two-way because the pipeline did not curate directions.

- H(+) + beta-D-glucose 6-phosphate(2-) + ADP ⇌ ATP + D-glucopyranose in the intracellular. ATP:D-glucose 6-phosphotransferase (EC 2.7.1.1, 2.7.1.2), encoded by Tola_1021 or Tola_1900.
- 2 H(+) + NADH(2-) + flavin mononucleotide ⇌ FMNH2 + NAD(+) in the intracellular. FMNH2:NAD+ oxidoreductase (EC 1.5.1.-, 1.5.1.29, 1.5.1.39, 1.5.1.41, 1.5.1.42), encoded by Tola_2976 or MetaCyc_GHEF_1546_MONOMER or MetaCyc_GHEF_1825_MONOMER or MetaCyc_GHEF_3276_MONOMER.
- 2 H(+) + flavin mononucleotide + NADPH ⇌ FMNH2 + NADP(+) in the intracellular. FMNH2:NADP+ oxidoreductase (EC 1.5.1.-, 1.5.1.29, 1.5.1.38, 1.5.1.39), encoded by Tola_2976 or MetaCyc_GHEF_3096_MONOMER.

Genes: Tola_1021, Tola_1900, Tola_2976, MetaCyc_GHEF_1546_MONOMER, MetaCyc_GHEF_1825_MONOMER, MetaCyc_GHEF_3276_MONOMER, MetaCyc_GHEF_3096_MONOMER